A KEGG organism pathway
Organism: Clupea harengus (Atlantic herring) (Eukaryotes > Animals > Fishes > other Teleostei)
Genes are placed on KEGG's reference pathway by orthology. The organism may not use every step.

## Reaction sequence 1
1) Glycine => 5-Aminolevulinate. Succinyl-CoA + Glycine <=> 5-Aminolevulinate + CoA + CO2 (R00830, EC 2.3.1.37). Catalysed by 5-aminolevulinate synthase: alas1 (105893522), alas2 (105906802), 116220597.
2) 5-Aminolevulinate => Porphobilinogen. 2 5-Aminolevulinate <=> Porphobilinogen + 2 H2O (R00036, EC 4.2.1.24). Catalysed by porphobilinogen synthase: alad (105913139).
3) Porphobilinogen => Hydroxymethylbilane. 4 Porphobilinogen + H2O <=> Hydroxymethylbilane + 4 Ammonia (R00084, EC 2.5.1.61). Catalysed by hydroxymethylbilane synthase: hmbsa (105906678).
4) Hydroxymethylbilane => Uroporphyrinogen III. Hydroxymethylbilane <=> Uroporphyrinogen III + H2O (R03165, EC 4.2.1.75). Catalysed by uroporphyrinogen-III synthase: uros (105903302).
5) Uroporphyrinogen III => Coproporphyrinogen III. Uroporphyrinogen III <=> Coproporphyrinogen III + 4 CO2 (R03197, EC 4.1.1.37). Catalysed by uroporphyrinogen decarboxylase: urod (105900658).
6) Coproporphyrinogen III => Protoporphyrinogen IX. Coproporphyrinogen III + Oxygen <=> Protoporphyrinogen IX + 2 CO2 + 2 H2O (R03220, EC 1.3.3.3). Catalysed by coproporphyrinogen III oxidase: cpox (105895079).
7) Protoporphyrinogen IX => Protoporphyrin. Protoporphyrinogen IX + 3 Oxygen <=> Protoporphyrin + 3 Hydrogen peroxide (R03222, EC 1.3.3.4). Catalysed by protoporphyrinogen/coproporphyrinogen III oxidase: ppox (105891830).
8) Protoporphyrin => Heme. Protoporphyrin + Fe2+ <=> Heme + 2 H+ (R00310, EC 4.98.1.1). Catalysed by protoporphyrin/coproporphyrin ferrochelatase: fech (105893842).

## Reaction sequence 2
1) L-Tryptophan => L-Formylkynurenine. L-Tryptophan + Oxygen <=> L-Formylkynurenine (R00678, EC 1.13.11.11, 1.13.11.52). Catalysed by tryptophan 2,3-dioxygenase: tdo2b (105896660), tdo2a (105906188); indoleamine 2,3-dioxygenase: ido1 (105902744), 105910904.
2) L-Formylkynurenine => L-Kynurenine. L-Formylkynurenine + H2O <=> Formate + L-Kynurenine (R01959, EC 3.5.1.9). Catalysed by arylformamidase: afmid (105907117).
3) L-Kynurenine => 3-Hydroxy-L-kynurenine. L-Kynurenine + Oxygen + NADPH + H+ <=> 3-Hydroxy-L-kynurenine + NADP+ + H2O (R01960, EC 1.14.13.9). Catalysed by kynurenine 3-monooxygenase: kmo (105890878).
4) 3-Hydroxy-L-kynurenine => 3-Hydroxyanthranilate. 3-Hydroxy-L-kynurenine + H2O <=> 3-Hydroxyanthranilate + L-Alanine (R02668, EC 3.7.1.3). Catalysed by kynureninase: kynu (105905672).
5) 3-Hydroxyanthranilate => 2-Amino-3-carboxymuconate semialdehyde. 3-Hydroxyanthranilate + Oxygen <=> 2-Amino-3-carboxymuconate semialdehyde (R02665, EC 1.13.11.6). Catalysed by 3-hydroxyanthranilate 3,4-dioxygenase: haao (105900062).
6) 2-Amino-3-carboxymuconate semialdehyde => Quinolinate. Quinolinate + H2O <=> 2-Amino-3-carboxymuconate semialdehyde (R04293). Non-enzymatic.
7) Quinolinate => Nicotinate D-ribonucleotide. Nicotinate D-ribonucleotide + Diphosphate + CO2 <=> Quinolinate + 5-Phospho-alpha-D-ribose 1-diphosphate (R03348, EC 2.4.2.19). Catalysed by nicotinate-nucleotide pyrophosphorylase (carboxylating): 105897385.
8) Nicotinate D-ribonucleotide => Deamino-NAD+. ATP + Nicotinate D-ribonucleotide <=> Diphosphate + Deamino-NAD+ (R03005, EC 2.7.7.1, 2.7.7.18). Catalysed by nicotinamide mononucleotide adenylyltransferase: nmnat2 (105898900), nmnat1 (105898923), nmnat3 (105912789).
9) Deamino-NAD+ => NAD+. ATP + Deamino-NAD+ + L-Glutamine + H2O <=> AMP + Diphosphate + NAD+ + L-Glutamate (R00257, EC 6.3.5.1). Catalysed by NAD+ synthase (glutamine-hydrolysing): nadsyn1 (105913324).

## Reaction sequence 3 (genes listed for only part of it)
1) 4-Hydroxybenzoate + all-trans-Polyprenyl diphosphate => 4-Hydroxy-3-polyprenylbenzoate. all-trans-Polyprenyl diphosphate + 4-Hydroxybenzoate <=> 4-Hydroxy-3-polyprenylbenzoate + Diphosphate (R05000, EC 2.5.1.39). Catalysed by 4-hydroxybenzoate polyprenyltransferase: coq2 (105907562).
2) 4-Hydroxy-3-polyprenylbenzoate => 3,4-Dihydroxy-5-polyprenylbenzoate. 4-Hydroxy-3-polyprenylbenzoate + 2 Reduced [2Fe-2S] ferredoxin + Oxygen + 2 H+ <=> 3,4-Dihydroxy-5-polyprenylbenzoate + 2 Oxidized [2Fe-2S] ferredoxin + H2O (R08770, EC 1.14.15.45). Catalysed by 4-hydroxy-3-polyprenylbenzoate 5-hydroxylase / 2-methoxy-6-polyprenylphenol 4-hydroxylase: coq6 (105908610).
3) 3,4-Dihydroxy-5-polyprenylbenzoate => 3-Methoxy-4-hydroxy-5-polyprenylbenzoate. 3,4-Dihydroxy-5-polyprenylbenzoate + S-Adenosyl-L-methionine <=> 3-Methoxy-4-hydroxy-5-polyprenylbenzoate + S-Adenosyl-L-homocysteine (R08771, EC 2.1.1.114). Catalysed by polyprenyldihydroxybenzoate methyltransferase / 3-demethylubiquinol 3-O-methyltransferase: coq3 (105897612).
4) 3-Methoxy-4-hydroxy-5-polyprenylbenzoate => 2-Polyprenyl-6-methoxyphenol. 3-Methoxy-4-hydroxy-5-polyprenylbenzoate <=> 2-Polyprenyl-6-methoxyphenol + CO2 (R08772, EC 4.1.1.130). Catalysed by 4-hydroxy-3-methoxy-5-polyprenylbenzoate decarboxylase: coq4 (105901898).
5) 2-Polyprenyl-6-methoxyphenol => 2-Methoxy-6-all-trans-polyprenyl-1,4-benzoquinol. 2-Polyprenyl-6-methoxyphenol + 2 Reduced [2Fe-2S] ferredoxin + Oxygen + 2 H+ <=> 2-Methoxy-6-all-trans-polyprenyl-1,4-benzoquinol + 2 Oxidized [2Fe-2S] ferredoxin + H2O (R13426, EC 1.14.15.46). Catalysed by 4-hydroxy-3-polyprenylbenzoate 5-hydroxylase / 2-methoxy-6-polyprenylphenol 4-hydroxylase: coq6.
6) 2-Methoxy-6-all-trans-polyprenyl-1,4-benzoquinol => 5-Methoxy-2-methyl-3-(all-trans-polyprenyl)benzene-1,4-diol. S-Adenosyl-L-methionine + 2-Methoxy-6-all-trans-polyprenyl-1,4-benzoquinol <=> S-Adenosyl-L-homocysteine + 5-Methoxy-2-methyl-3-(all-trans-polyprenyl)benzene-1,4-diol (R09737, EC 2.1.1.201). Catalysed by 2-methoxy-6-polyprenyl-1,4-benzoquinol methylase: coq5 (105893888).
7) 5-Methoxy-2-methyl-3-(all-trans-polyprenyl)benzene-1,4-diol => 2-Polyprenyl-3-methyl-6-methoxy-1,4-benzoquinone. Reaction R13456. No gene is listed for this step.
8) 2-Polyprenyl-3-methyl-6-methoxy-1,4-benzoquinone => 2-Polyprenyl-3-methyl-5-hydroxy-6-methoxy-1,4-benzoquinone. 2-Polyprenyl-3-methyl-6-methoxy-1,4-benzoquinone + NADH + Oxygen <=> 2-Polyprenyl-3-methyl-5-hydroxy-6-methoxy-1,4-benzoquinone + NAD+ + H2O (R13408, EC 1.14.13.253). Catalysed by 3-demethoxyubiquinone 3-hydroxylase (NADH): 105899925, coq7 (105903454).
9) 2-Polyprenyl-3-methyl-5-hydroxy-6-methoxy-1,4-benzoquinone => Ubiquinone. 2-Polyprenyl-3-methyl-5-hydroxy-6-methoxy-1,4-benzoquinone + S-Adenosyl-L-methionine <=> Ubiquinone + S-Adenosyl-L-homocysteine (R08781, EC 2.1.1.64). Catalysed by polyprenyldihydroxybenzoate methyltransferase / 3-demethylubiquinol 3-O-methyltransferase: coq3.

## Reaction sequence 4
1) IMP => N6-(1,2-Dicarboxyethyl)-AMP. GTP + IMP + L-Aspartate <=> GDP + Orthophosphate + N6-(1,2-Dicarboxyethyl)-AMP (R01135, EC 6.3.4.4). Catalysed by adenylosuccinate synthase: 105899462, adss2l (105900402), adss1 (105908321), adss2 (105912463).
2) N6-(1,2-Dicarboxyethyl)-AMP => AMP. N6-(1,2-Dicarboxyethyl)-AMP <=> Fumarate + AMP (R01083, EC 4.3.2.2). Catalysed by adenylosuccinate lyase: adsl (122131872).
3) AMP => ADP. ATP + AMP <=> 2 ADP (R00127, EC 2.7.4.3). Catalysed by adenylate kinase: ak5 (105889486), ak1 (105889800), ak8 (105891614), ak7b (105908224), ak5l (105912065), ak4 (105913172), ak2 (122131972); adenylate kinase: ak6 (105889987); adenylate/nucleoside-diphosphate kinase: ak9 (105907271). Alternatively: Nucleoside triphosphate + AMP <=> NDP + ADP (R00333, EC 2.7.4.10). Catalysed by nucleoside-triphosphate--adenylate kinase: ak3 (122131973).
4) ADP => ATP. ATP + NDP <=> ADP + Nucleoside triphosphate (R00331, EC 2.7.4.6). Catalysed by nucleoside-diphosphate kinase: nme2a (105888803), nme3 (105890765), nme4 (105894955), nme6 (105897749), 105913039, nme7 (122131893); adenylate/nucleoside-diphosphate kinase: ak9.

## Reaction sequence 5
1) UMP <=> UDP. ATP + UMP <=> ADP + UDP (R00158, EC 2.7.4.14). Catalysed by UMP-CMP kinase: cmpk1 (105891328); UMP-CMP kinase 2, mitochondrial: cmpk2 (105896219).
2) UDP <=> UTP. ATP + UDP <=> ADP + UTP (R00156, EC 2.7.4.6). Catalysed by nucleoside-diphosphate kinase: nme2a, nme3, nme4, nme6, 105913039, nme7; adenylate/nucleoside-diphosphate kinase: ak9.
3) UTP => CTP. ATP + UTP + Ammonia <=> ADP + Orthophosphate + CTP (R00571, EC 6.3.4.2). Catalysed by CTP synthase: ctps1a (105903706), 105910103. Alternatively: ATP + UTP + L-Glutamine + H2O <=> ADP + Orthophosphate + CTP + L-Glutamate (R00573, EC 6.3.4.2). Catalysed by CTP synthase: ctps1a, 105910103.
4) CTP <=> CDP. ATP + CDP <=> ADP + CTP (R00570, EC 2.7.4.6). Catalysed by nucleoside-diphosphate kinase: nme2a, nme3, nme4, nme6, 105913039, nme7; adenylate/nucleoside-diphosphate kinase: ak9.

## Reaction sequence 6
1) Tetrahydrofolate => 5,10-Methylenetetrahydrofolate. 5,10-Methylenetetrahydrofolate + Glycine + H2O <=> Tetrahydrofolate + L-Serine (R00945, EC 2.1.2.1). Catalysed by glycine hydroxymethyltransferase: shmt2 (105912275), shmt1 (122129267).
2) 5,10-Methylenetetrahydrofolate <=> 5,10-Methenyltetrahydrofolate. 5,10-Methylenetetrahydrofolate + NADP+ <=> 5,10-Methenyltetrahydrofolate + NADPH (R01220, EC 1.5.1.5). Catalysed by methylenetetrahydrofolate dehydrogenase (NADP+) / methenyltetrahydrofolate cyclohydrolase / formyltetrahydrofolate synthetase: mthfd1a (105897087), mthfd1b (105908326). Alternatively: 5,10-Methylenetetrahydrofolate + NAD+ <=> 5,10-Methenyltetrahydrofolate + NADH (R01218, EC 1.5.1.15). Catalysed by methylenetetrahydrofolate dehydrogenase(NAD+) / 5,10-methenyltetrahydrofolate cyclohydrolase: mthfd2l (105894411), mthfd2 (105905078).
3) 5,10-Methenyltetrahydrofolate <=> 10-Formyltetrahydrofolate. 5,10-Methenyltetrahydrofolate + H2O <=> 10-Formyltetrahydrofolate + H+ (R01655, EC 3.5.4.9). Catalysed by methylenetetrahydrofolate dehydrogenase (NADP+) / methenyltetrahydrofolate cyclohydrolase / formyltetrahydrofolate synthetase: mthfd1a, mthfd1b; methylenetetrahydrofolate dehydrogenase(NAD+) / 5,10-methenyltetrahydrofolate cyclohydrolase: mthfd2l, mthfd2.
4) 10-Formyltetrahydrofolate => Tetrahydrofolate. Tetrahydrofolate + Formate + ATP <=> ADP + Orthophosphate + 10-Formyltetrahydrofolate (R00943, EC 6.3.4.3). Catalysed by methylenetetrahydrofolate dehydrogenase (NADP+) / methenyltetrahydrofolate cyclohydrolase / formyltetrahydrofolate synthetase: mthfd1a, mthfd1b; monofunctional C1-tetrahydrofolate synthase, mitochondrial: mthfd1l (105909492).

## Reaction sequence 7
1) Pantothenate => D-4'-Phosphopantothenate. ATP + Pantothenate <=> ADP + D-4'-Phosphopantothenate (R03018, EC 2.7.1.33). Catalysed by type II pantothenate kinase: pank2 (105899647), pank1a (105902286), 105905411.
2) D-4'-Phosphopantothenate => (R)-4'-Phosphopantothenoyl-L-cysteine. ATP + D-4'-Phosphopantothenate + L-Cysteine <=> AMP + Diphosphate + (R)-4'-Phosphopantothenoyl-L-cysteine (R04230, EC 6.3.2.51). Catalysed by phosphopantothenate---cysteine ligase (ATP): ppcs (105904177).
3) (R)-4'-Phosphopantothenoyl-L-cysteine => Pantetheine 4'-phosphate. (R)-4'-Phosphopantothenoyl-L-cysteine <=> Pantetheine 4'-phosphate + CO2 (R03269, EC 4.1.1.36). Catalysed by phosphopantothenoylcysteine decarboxylase: ppcdc (105892448).
4) Pantetheine 4'-phosphate => Dephospho-CoA. ATP + Pantetheine 4'-phosphate <=> Diphosphate + Dephospho-CoA (R03035, EC 2.7.7.3). Catalysed by phosphopantetheine adenylyltransferase / dephospho-CoA kinase: coasy (105905437).
5) Dephospho-CoA => CoA. ATP + Dephospho-CoA <=> ADP + CoA (R00130, EC 2.7.1.24). Catalysed by dephospho-CoA kinase: dcakd (105892775); phosphopantetheine adenylyltransferase / dephospho-CoA kinase: coasy.

## Reaction sequence 8
1) GTP => (8S)-3',8-Cyclo-7,8-dihydroguanosine 5'-triphosphate. GTP + S-Adenosyl-L-methionine + Reduced acceptor <=> (8S)-3',8-Cyclo-7,8-dihydroguanosine 5'-triphosphate + 5'-Deoxyadenosine + L-Methionine + Acceptor (R09394, EC 4.1.99.22). Catalysed by GTP 3',8-cyclase / cyclic pyranopterin monophosphate synthase: mocs1 (105888546).
2) (8S)-3',8-Cyclo-7,8-dihydroguanosine 5'-triphosphate => Precursor Z. (8S)-3',8-Cyclo-7,8-dihydroguanosine 5'-triphosphate + H2O <=> Precursor Z + Diphosphate (R11372, EC 4.6.1.17). Catalysed by GTP 3',8-cyclase / cyclic pyranopterin monophosphate synthase: mocs1.
3) Precursor Z => Molybdopterin. Precursor Z + 2 Thiocarboxy-[sulfur-carrier protein] <=> Molybdopterin + 2 Sulfur-carrier protein (R09395, EC 2.8.1.12). Catalysed by molybdopterin synthase catalytic subunit: 105894624.
4) Molybdopterin => Adenylated molybdopterin. ATP + Molybdopterin <=> Diphosphate + Adenylated molybdopterin (R09726, EC 2.7.7.75). Catalysed by gephyrin: gphna (105894917), gphnb (105907318).
5) Adenylated molybdopterin => Molybdoenzyme molybdenum cofactor. Adenylated molybdopterin + Molybdate <=> Molybdoenzyme molybdenum cofactor + AMP + H2O (R09735, EC 2.10.1.1). Catalysed by gephyrin: gphna, gphnb.

## Reaction sequence 9
1) Octanoyl-[acp] => [Glycine cleavage system H]-N6-octanoyl-L-lysine. Octanoyl-[acp] + Glycine cleavage system H <=> [Glycine cleavage system H]-N6-octanoyl-L-lysine + Acyl-carrier protein (R12428, EC 2.3.1.181). Catalysed by lipoyl(octanoyl) transferase 2: lipt2 (105909721).
2) [Glycine cleavage system H]-N6-octanoyl-L-lysine => Dihydrolipoylprotein. [Glycine cleavage system H]-N6-octanoyl-L-lysine + [Fe-S] cluster scaffold protein carrying a [4Fe-4S]2+ cluster + 2 S-Adenosyl-L-methionine + 2 Reduced [2Fe-2S] ferredoxin + 8 H+ <=> Dihydrolipoylprotein + [Fe-S] cluster scaffold protein + 2 Hydrogen sulfide + 4 Fe2+ + 2 L-Methionine + 2 5'-Deoxyadenosine + 2 Oxidized [2Fe-2S] ferredoxin (R12424, EC 2.8.1.8). Catalysed by lipoyl synthase: lias (105903998).
3) Dihydrolipoylprotein => Enzyme N6-(dihydrolipoyl)lysine. Dihydrolipoylprotein + Lipoyl-carrier protein E2 <=> Glycine cleavage system H + Enzyme N6-(dihydrolipoyl)lysine (R12432, EC 2.3.1.204). Catalysed by lipoyltransferase 1: lipt1 (105893282).

## Reaction sequence 10
1) L-Glutamate => gamma-L-Glutamyl-L-cysteine. ATP + L-Glutamate + L-Cysteine <=> ADP + Orthophosphate + gamma-L-Glutamyl-L-cysteine (R00894, EC 6.3.2.2). Catalysed by glutamate---cysteine ligase catalytic subunit: gclc (105911616); glutamate---cysteine ligase regulatory subunit: gclm (105895184).
2) gamma-L-Glutamyl-L-cysteine => Glutathione. ATP + gamma-L-Glutamyl-L-cysteine + Glycine <=> ADP + Orthophosphate + Glutathione (R00497, EC 6.3.2.3). Catalysed by glutathione synthase: gss (105890652).

## Reaction sequence 11 (genes listed for only part of it)
1) D-Glucose 1-phosphate => UDP-glucose. UTP + D-Glucose 1-phosphate <=> Diphosphate + UDP-glucose (R00289, EC 2.7.7.9). Catalysed by UTP--glucose-1-phosphate uridylyltransferase: ugp2b (105893478), ugp2a (105909394).
2) UDP-glucose => UDP-glucuronate. UDP-glucose + H2O + 2 NAD+ <=> UDP-glucuronate + 2 NADH + 2 H+ (R00286, EC 1.1.1.22). Catalysed by UDPglucose 6-dehydrogenase: 105892446, ugdh (105903996).
3) UDP-glucuronate => beta-D-Glucuronoside. UDP-glucuronate + ROH <=> UDP + beta-D-Glucuronoside (R01383, EC 2.4.1.17). Catalysed by glucuronosyltransferase: 105888950, 105888953, 105888961, 105892331, 105892333, 105892510, 105892771, ugt1b1 (105893326), 105898547, ugt5g2 (105902367), 105902453, 105902454, 105902534, 105902657, 105902658, 105902661, ugt2b3 (105902920), 105903084, 105903105, ugt5e1 (105906375), 116217914, 116219999, 116225256, 122128480, 122130402, 122130403, ugt5d1 (122130981), 122132950.
4) beta-D-Glucuronoside => D-Glucuronate. H2O + beta-D-Glucuronoside <=> D-Glucuronate + Alcohol (R01478, EC 3.2.1.31). Catalysed by beta-glucuronidase: gusb (105896092).
5) D-Glucuronate => L-Gulonate. L-Gulonate + NADP+ <=> D-Glucuronate + NADPH + H+ (R01481, EC 1.1.1.2). Catalysed by alcohol dehydrogenase (NADP+): akr1a1a (105901177), akr1a1b (105904434).
6) L-Gulonate => L-Gulono-1,4-lactone. L-Gulono-1,4-lactone + H2O <=> L-Gulonate (R02933, EC 3.1.1.17). Catalysed by gluconolactonase: 105911683, 105911684, 105911799.
7) L-Gulono-1,4-lactone => Ascorbate. Reaction R03184 then R00647 or R10053. No gene is listed for this step.

## Reaction sequence 12
1) L-Glutamine => Carbamoyl phosphate. 2 ATP + L-Glutamine + HCO3- + H2O <=> 2 ADP + Orthophosphate + L-Glutamate + Carbamoyl phosphate (R00575, EC 6.3.5.5). Catalysed by carbamoyl-phosphate synthase / aspartate carbamoyltransferase / dihydroorotase: cad (105901561).
2) Carbamoyl phosphate => N-Carbamoyl-L-aspartate. Carbamoyl phosphate + L-Aspartate <=> Orthophosphate + N-Carbamoyl-L-aspartate (R01397, EC 2.1.3.2). Catalysed by carbamoyl-phosphate synthase / aspartate carbamoyltransferase / dihydroorotase: cad.
3) N-Carbamoyl-L-aspartate => (S)-Dihydroorotate. (S)-Dihydroorotate + H2O <=> N-Carbamoyl-L-aspartate (R01993, EC 3.5.2.3). Catalysed by carbamoyl-phosphate synthase / aspartate carbamoyltransferase / dihydroorotase: cad.
4) (S)-Dihydroorotate => Orotate. (S)-Dihydroorotate + Quinone <=> Orotate + Hydroquinone (R01868, EC 1.3.5.2). Catalysed by dihydroorotate dehydrogenase: dhodh (105892899).
5) Orotate + 5-Phospho-alpha-D-ribose 1-diphosphate => Orotidine 5'-phosphate. Orotidine 5'-phosphate + Diphosphate <=> Orotate + 5-Phospho-alpha-D-ribose 1-diphosphate (R01870, EC 2.4.2.10). Catalysed by uridine monophosphate synthetase: umps (105902686).
6) Orotidine 5'-phosphate => UMP. Orotidine 5'-phosphate <=> UMP + CO2 (R00965, EC 4.1.1.23). Catalysed by uridine monophosphate synthetase: umps.

## Reaction sequence 13 (genes listed for only part of it)
1) L-Glutamyl-tRNA(Glu) => (S)-4-Amino-5-oxopentanoate. Reaction R04109. No gene is listed for this step.
2) (S)-4-Amino-5-oxopentanoate => 5-Aminolevulinate. Reaction R02272. No gene is listed for this step.
3) 5-Aminolevulinate => Porphobilinogen. Reaction R00036 (alad), as in step 2 of reaction sequence 1.
4) Porphobilinogen => Hydroxymethylbilane. Reaction R00084 (hmbsa), as in step 3 of reaction sequence 1.
5) Hydroxymethylbilane => Uroporphyrinogen III. Reaction R03165 (uros), as in step 4 of reaction sequence 1.
6) Uroporphyrinogen III => Coproporphyrinogen III. Reaction R03197 (urod), as in step 5 of reaction sequence 1.
7) Coproporphyrinogen III => Coproporphyrin III. Coproporphyrinogen III + 3 Oxygen <=> Coproporphyrin III + 3 Hydrogen peroxide (R04178, EC 1.3.3.15). Catalysed by protoporphyrinogen/coproporphyrinogen III oxidase: ppox.
8) Coproporphyrin III => Fe-coproporphyrin III. Fe-coproporphyrin III + 2 H+ <=> Coproporphyrin III + Fe2+ (R11329, EC 4.99.1.9). Catalysed by protoporphyrin/coproporphyrin ferrochelatase: fech.
9) Fe-coproporphyrin III => Heme. Reaction R11522. No gene is listed for this step.

## Reaction sequence 14 (genes listed for only part of it)
1) L-Aspartate => Iminoaspartate. L-Aspartate + NAD+ <=> Iminoaspartate + NADH + H+ (R07410, EC 1.4.1.21). Catalysed by aspartate dehydrogenase: aspdh (105894962). Alternatively: L-Aspartate + NADP+ <=> Iminoaspartate + NADPH + H+ (R07407, EC 1.4.1.21). Catalysed by aspartate dehydrogenase: aspdh.
2) Iminoaspartate => Quinolinate. Reaction R04292. No gene is listed for this step.
3) Quinolinate => Nicotinate D-ribonucleotide. Reaction R03348 (105897385), as in step 7 of reaction sequence 2.
4) Nicotinate D-ribonucleotide => Deamino-NAD+. Reaction R03005 (nmnat2, nmnat1, nmnat3), as in step 8 of reaction sequence 2.
5) Deamino-NAD+ => NAD+. Reaction R00257 (nadsyn1), as in step 9 of reaction sequence 2.

## Reaction sequence 15
1) Octanoyl-[acp] => [Lipoyl-carrier protein E2]-N6-octanoyl-L-lysine. Octanoyl-[acp] + Lipoyl-carrier protein E2 <=> [Lipoyl-carrier protein E2]-N6-octanoyl-L-lysine + Acyl-carrier protein (R12427, EC 2.3.1.181). Catalysed by lipoyltransferase 1: lipt1.
2) [Lipoyl-carrier protein E2]-N6-octanoyl-L-lysine => Enzyme N6-(dihydrolipoyl)lysine. [Lipoyl-carrier protein E2]-N6-octanoyl-L-lysine + [Fe-S] cluster scaffold protein carrying a [4Fe-4S]2+ cluster + 2 S-Adenosyl-L-methionine + 2 Reduced [2Fe-2S] ferredoxin + 8 H+ <=> Enzyme N6-(dihydrolipoyl)lysine + [Fe-S] cluster scaffold protein + 2 Hydrogen sulfide + 4 Fe2+ + 2 L-Methionine + 2 5'-Deoxyadenosine + 2 Oxidized [2Fe-2S] ferredoxin (R12423, EC 2.8.1.8). Catalysed by lipoyl synthase: lias.
3) From the substrate of step 1: Octanoyl-[acp] => [Glycine cleavage system H]-N6-octanoyl-L-lysine. Reaction R12428 (lipt2), as in step 1 of reaction sequence 9.
4) [Glycine cleavage system H]-N6-octanoyl-L-lysine => Dihydrolipoylprotein. Reaction R12424 (lias), as in step 2 of reaction sequence 9.

## Further reactions
L-Glutamate => L-Glutamyl-tRNA(Glu). tRNA(Glu) + L-Glutamate + ATP <=> L-Glutamyl-tRNA(Glu) + Diphosphate + AMP (R05578, EC 6.1.1.17). Catalysed by glutamyl-tRNA synthetase: ears2 (105895791); bifunctional glutamyl/prolyl-tRNA synthetase: eprs1 (105896626).
Malonyl-[acp] methyl ester => 3-Ketoglutaryl-[acp] methyl ester. Malonyl-[acp] methyl ester + Malonyl-[acyl-carrier protein] <=> 3-Ketoglutaryl-[acp] methyl ester + CO2 + Acyl-carrier protein (R10115, EC 2.3.1.179). Catalysed by 3-oxoacyl-[acyl-carrier-protein] synthase II: oxsm (105908871).
Glutaryl-[acp] methyl ester => 3-Ketopimeloyl-[acp] methyl ester. Glutaryl-[acp] methyl ester + Malonyl-[acyl-carrier protein] <=> 3-Ketopimeloyl-[acp] methyl ester + CO2 + Acyl-carrier protein (R10119, EC 2.3.1.179). Catalysed by 3-oxoacyl-[acyl-carrier-protein] synthase II: oxsm.
Riboflavin => FMN. ATP + Riboflavin <=> ADP + FMN (R00549, EC 2.7.1.26). Catalysed by riboflavin kinase: rfk (105894415).
FMN => FAD. ATP + FMN <=> Diphosphate + FAD (R00161, EC 2.7.7.2). Catalysed by FAD synthetase: flad1 (122131824).
5-Methoxy-2-methyl-3-(all-trans-polyprenyl)benzene-1,4-diol => 3-Demethylubiquinol. 5-Methoxy-2-methyl-3-(all-trans-polyprenyl)benzene-1,4-diol + Reduced acceptor + Oxygen <=> 3-Demethylubiquinol + Acceptor + H2O (R12067, EC 1.14.99.60). Catalysed by 3-demethoxyubiquinol 3-hydroxylase: 105899925, coq7.
Cob(II)yrinate a,c diamide => Adenosyl cobyrinate a,c diamide. 2 ATP + 2 Cob(II)yrinate a,c diamide + [Reduced NADPH---hemoprotein reductase] <=> 2 Triphosphate + 2 Adenosyl cobyrinate a,c diamide + [Oxidized NADPH---hemoprotein reductase] (R12184, EC 2.5.1.17). Catalysed by cob(I)alamin adenosyltransferase: mmab (122131189), 122132574.
D-Fructose 6-phosphate => D-Mannose 6-phosphate. D-Mannose 6-phosphate <=> D-Fructose 6-phosphate (R00772, EC 5.3.1.8). Catalysed by mannose-6-phosphate isomerase: mpi (122130613).
D-Mannose 6-phosphate <=> D-Mannose 1-phosphate (R01818, EC 5.4.2.8). Catalysed by phosphomannomutase: pmm1 (105897986), pmm2 (105905774).
D-Mannose 1-phosphate => GDP-mannose. GTP + D-Mannose 1-phosphate <=> Diphosphate + GDP-mannose (R00885, EC 2.7.7.13). Catalysed by mannose-1-phosphate guanylyltransferase: gmppaa (105902665), gmppb (105903032), gmppab (105907596).
Dihydropteroate => Dihydrofolate. ATP + Dihydropteroate + L-Glutamate <=> ADP + Orthophosphate + Dihydrofolate (R02237, EC 6.3.2.17). Catalysed by folylpolyglutamate synthase: fpgs (105911116).
2-Oxo-3-hydroxy-4-phosphobutanoate <=> O-Phospho-4-hydroxy-L-threonine. O-Phospho-4-hydroxy-L-threonine + 2-Oxoglutarate <=> 2-Oxo-3-hydroxy-4-phosphobutanoate + L-Glutamate (R05085, EC 2.6.1.52). Catalysed by phosphoserine aminotransferase: psat1 (105912583).
Pyridoxine phosphate => Pyridoxal phosphate. Pyridoxine phosphate + Oxygen <=> Hydrogen peroxide + Pyridoxal phosphate (R00278, EC 1.4.3.5). Catalysed by pyridoxamine 5'-phosphate oxidase: pnpo (105888904).
Thiamin monophosphate => Thiamine. Thiamin monophosphate + H2O <=> Thiamine + Orthophosphate (R02135, EC 3.1.3.1). Catalysed by alkaline phosphatase: alp3 (105890575), alpl (105900627), alpi.1 (105900923), alpi.2 (105900924).
Thiamine => Thiamin diphosphate. ATP + Thiamine <=> AMP + Thiamin diphosphate (R00619, EC 2.7.6.2). Catalysed by thiamine pyrophosphokinase: tpk1 (105905261).
L-Valine <=> 3-Methyl-2-oxobutanoic acid. L-Valine + 2-Oxoglutarate <=> 3-Methyl-2-oxobutanoic acid + L-Glutamate (R01214, EC 2.6.1.42). Catalysed by branched-chain amino acid aminotransferase: bcat1 (105897508), bcat2 (105897681).
3-Aminopropanal => beta-Alanine. 3-Aminopropanal + NAD+ + H2O <=> beta-Alanine + NADH + H+ (R00904, EC 1.2.1.3). Catalysed by aldehyde dehydrogenase (NAD+): aldh16a1 (105891901), aldh3a2b (105896256), 105897198, 105897199, 122130857.
7,8-Dihydroneopterin 3'-triphosphate => 7,8-Dihydroneopterin. 7,8-Dihydroneopterin 3'-triphosphate + 3 H2O <=> 7,8-Dihydroneopterin + 3 Orthophosphate (R04620, EC 3.1.3.1). Catalysed by alkaline phosphatase: alp3, alpl, alpi.1, alpi.2.
Phylloquinol => Vitamin K1 epoxide. Gla protein + Vitamin K1 epoxide + H2O <=> Gla protein precursor + Phylloquinol + CO2 + Oxygen (R05144, EC 4.1.1.90). Catalysed by vitamin K-dependent gamma-carboxylase: ggcx (105895502).
Vitamin K1 epoxide => Phylloquinone. Phylloquinone + Oxidized dithiothreitol + H2O <=> Vitamin K1 epoxide + Dithiothreitol (R03511, EC 1.17.4.4). Catalysed by vitamin-K-epoxide reductase (warfarin-sensitive): vkorc1 (105892714), vkorc1l1 (105896063).
Heme => Heme O. Heme + H2O + trans,trans-Farnesyl diphosphate <=> Heme O + Diphosphate (R07411, EC 2.5.1.141). Catalysed by heme o synthase: cox10 (105904250).
Heme O => Heme A. Heme O + H2O + 2 Acceptor <=> Heme A + 2 Reduced acceptor (R07412, EC 1.17.99.9). Catalysed by heme a synthase: cox15 (105900835), 122129945.
GTP => 7,8-Dihydroneopterin 3'-triphosphate. GTP + H2O <=> 7,8-Dihydroneopterin 3'-triphosphate + Formate (R00424, EC 3.5.4.16). Catalysed by GTP cyclohydrolase IA: gch1 (105897161), gch2 (122132108).
7,8-Dihydroneopterin 3'-triphosphate => 6-Pyruvoyltetrahydropterin. 7,8-Dihydroneopterin 3'-triphosphate <=> 6-Pyruvoyltetrahydropterin + Triphosphate (R04286, EC 4.2.3.12). Catalysed by 6-pyruvoyltetrahydropterin/6-carboxytetrahydropterin synthase: pts (122131737).
6-Pyruvoyltetrahydropterin => Tetrahydrobiopterin. Tetrahydrobiopterin + 2 NADP+ <=> 6-Pyruvoyltetrahydropterin + 2 NADPH + 2 H+ (R08208, EC 1.1.1.153). Catalysed by sepiapterin reductase: sprb (105889091), spra (105890031).
Menaquinol => 2,3-Epoxymenaquinone. 2,3-Epoxymenaquinone + Gla protein + H2O <=> Menaquinol + Gla protein precursor + CO2 + Oxygen (R09991, EC 4.1.1.90). Catalysed by vitamin K-dependent gamma-carboxylase: ggcx.
2,3-Epoxymenaquinone => Menaquinone. 2,3-Epoxymenaquinone + Dithiothreitol <=> Menaquinone + Oxidized dithiothreitol + H2O (R09992, EC 1.17.4.4). Catalysed by vitamin-K-epoxide reductase (warfarin-sensitive): vkorc1, vkorc1l1.
NAD+ => NADP+. ATP + NAD+ <=> ADP + NADP+ (R00104, EC 2.7.1.23). Catalysed by NAD+ kinase: nadkb (105889521), nadk2 (105893355).
Tetrahydrofolate <=> THF-L-glutamate. ATP + Tetrahydrofolate + L-Glutamate <=> ADP + Orthophosphate + THF-L-glutamate (R00942, EC 6.3.2.17). Catalysed by folylpolyglutamate synthase: fpgs.
Enzyme N6-(dihydrolipoyl)lysine <=> Enzyme N6-(lipoyl)lysine. Enzyme N6-(dihydrolipoyl)lysine + NAD+ <=> Enzyme N6-(lipoyl)lysine + NADH + H+ (R07618, EC 1.8.1.4). Catalysed by dihydrolipoyl dehydrogenase: dld (105896043), 105912765.
beta-Carotene => Retinal. beta-Carotene + Oxygen <=> 2 Retinal (R00032, EC 1.13.11.63). Catalysed by beta-carotene 15,15'-dioxygenase: bco1l (105906501), bco1 (105906502), 116220811.
Pyridoxal <=> Pyridoxal phosphate. Pyridoxal phosphate + H2O <=> Pyridoxal + Orthophosphate (R00173, EC 3.1.3.74). Catalysed by pyridoxal phosphatase: pdxp (105911898); pyridoxal phosphate phosphatase PHOSPHO2: phospho2 (105911788).
Pyridoxal <=> Pyridoxal phosphate. ATP + Pyridoxal <=> ADP + Pyridoxal phosphate (R00174, EC 2.7.1.35). Catalysed by pyridoxine kinase: 105896052, pdxkb (105913328).
Nicotinate => Nicotinate D-ribonucleotide. Nicotinate D-ribonucleotide + Diphosphate + ADP + Orthophosphate <=> Nicotinate + 5-Phospho-alpha-D-ribose 1-diphosphate + ATP + H2O + H+ (R01724, EC 6.3.4.21). Catalysed by nicotinate phosphoribosyltransferase: naprt (105910289).
Cob(I)alamin => Cobamide coenzyme. ATP + Cob(I)alamin <=> Triphosphate + Cobamide coenzyme (R01492, EC 2.5.1.17). Catalysed by cob(I)alamin adenosyltransferase: mmab, 122132574.
Pyridoxine <=> Pyridoxine phosphate. ATP + Pyridoxine <=> ADP + Pyridoxine phosphate (R01909, EC 2.7.1.35). Catalysed by pyridoxine kinase: 105896052, pdxkb.
Pyridoxine <=> Pyridoxine phosphate. Pyridoxine + Orthophosphate <=> Pyridoxine phosphate + H2O (R01911, EC 3.1.3.74). Catalysed by pyridoxal phosphatase: pdxp; pyridoxal phosphate phosphatase PHOSPHO2: phospho2.
Retinol <=> Retinal. Retinol + NAD+ <=> Retinal + NADH + H+ (R02124, EC 1.1.1.105). Catalysed by all-trans-retinol dehydrogenase (NAD+): sdr16c5a (105893819), si:dkey-221h15.4 (105901701), sdr16c5b (116224441).
3-(4-Hydroxyphenyl)pyruvate => Homogentisate. 3-(4-Hydroxyphenyl)pyruvate + Oxygen <=> Homogentisate + CO2 (R02521, EC 1.13.11.27). Catalysed by 4-hydroxyphenylpyruvate dioxygenase: hpda (105896091), hpdb (105910598).
L-Cysteine => [Enzyme]-S-sulfanylcysteine. [Enzyme]-cysteine + L-Cysteine <=> [Enzyme]-S-sulfanylcysteine + L-Alanine (R07460, EC 2.8.1.7). Catalysed by cysteine desulfurase: nfs1 (105912235).
Retinol <=> Retinal. Retinol + NADP+ <=> Retinal + NADPH + H+ (R08379, EC 1.1.1.300). Catalysed by short-chain dehydrogenase/reductase 3: dhrs3a (105894275), dhrs3b (105912206); retinol dehydrogenase 12: rdh12 (105896832), 105905193, zgc:112332 (105905260), si:dkey-73n8.3 (105905262), crdh (105905336), 105905607, si:ch211-107o10.3 (105908119), si:dkey-94e7.2 (105908416), crdhl (105908923), rdh12l (105910894); retinol dehydrogenase 13: 105895151.
THF-polyglutamate <=> THF-polyglutamate. ATP + THF-polyglutamate(n) + L-Glutamate <=> ADP + Orthophosphate + THF-polyglutamate(n+1) (R04241, EC 6.3.2.17). Catalysed by folylpolyglutamate synthase: fpgs.
THF-polyglutamate => Tetrahydrofolate. THF-polyglutamate + (n-1) H2O <=> Tetrahydrofolate + (n-1) L-Glutamate (R04242, EC 3.4.19.9). Catalysed by gamma-glutamyl hydrolase: 105894779, 105894780, gghl (105894887), zgc:171566 (105897885).

Name of this pathway: Biosynthesis of cofactors - Clupea harengus (Atlantic herring)
KEGG pathway char01240
Class: Pathway map

## Modules complete in this genome
Ubiquinone biosynthesis, eukaryotes, 4-hydroxybenzoate + polyprenyl-PP => ubiquinone (M00128)
Adenine ribonucleotide biosynthesis, IMP => ADP,ATP (M00049)
Pyrimidine ribonucleotide biosynthesis, UMP => UDP/UTP,CDP/CTP (M00052)
C1-unit interconversion, eukaryotes (M00141)
Glutathione biosynthesis, glutamate => glutathione (M00118)
Coenzyme A biosynthesis, pantothenate => CoA (M00120)
Heme biosynthesis, animals and fungi, glycine => heme (M00868)
Tetrahydrobiopterin biosynthesis, GTP => BH4 (M00842)
Lipoic acid biosynthesis, eukaryotes, octanoyl-ACP => dihydrolipoyl-H (M00882)
Lipoic acid biosynthesis, animals and bacteria, octanoyl-ACP => dihydrolipoyl-H => dihydrolipoyl-E2 (M00883)
Molybdenum cofactor biosynthesis, GTP => molybdenum cofactor (M00880)
NAD biosynthesis, tryptophan => quinolinate => NAD (M00912)
